Pathway: Biosynthesis of cofactors - Tolypothrix sp. PCC 7910 (part 1 of 2)
KEGG pathway toq01240
Organism: Tolypothrix sp. PCC 7910 (Prokaryotes > Bacteria > Cyanobacteriota > Tolypothrix)
Projected from a reference pathway through KEGG orthologs, so not all of it need apply to this organism.
Class: Pathway map

## Heme biosynthesis, plants and bacteria, glutamate => heme (module M00121, complete in this genome)
1) L-Glutamate => L-Glutamyl-tRNA(Glu). tRNA(Glu) + L-Glutamate + ATP <=> L-Glutamyl-tRNA(Glu) + Diphosphate + AMP (R05578, EC 6.1.1.17). Catalysed by glutamyl-tRNA synthetase: HCG51_23440.
2) L-Glutamyl-tRNA(Glu) => (S)-4-Amino-5-oxopentanoate. L-Glutamyl-tRNA(Glu) + NADPH + H+ <=> (S)-4-Amino-5-oxopentanoate + tRNA(Glu) + NADP+ (R04109, EC 1.2.1.70). Catalysed by glutamyl-tRNA reductase: HCG51_18390.
3) (S)-4-Amino-5-oxopentanoate => 5-Aminolevulinate. 5-Aminolevulinate <=> (S)-4-Amino-5-oxopentanoate (R02272, EC 5.4.3.8). Catalysed by glutamate-1-semialdehyde 2,1-aminomutase: hemL (HCG51_08375), HCG51_13075, HCG51_30210.
4) 5-Aminolevulinate => Porphobilinogen. 2 5-Aminolevulinate <=> Porphobilinogen + 2 H2O (R00036, EC 4.2.1.24). Catalysed by porphobilinogen synthase: hemB (HCG51_12090).
5) Porphobilinogen => Hydroxymethylbilane. 4 Porphobilinogen + H2O <=> Hydroxymethylbilane + 4 Ammonia (R00084, EC 2.5.1.61). Catalysed by hydroxymethylbilane synthase: hemC (HCG51_16825).
6) Hydroxymethylbilane => Uroporphyrinogen III. Hydroxymethylbilane <=> Uroporphyrinogen III + H2O (R03165, EC 4.2.1.75). Catalysed by uroporphyrinogen-III synthase: HCG51_12640; uroporphyrinogen III methyltransferase / synthase: cobA (HCG51_14330).
7) Uroporphyrinogen III => Coproporphyrinogen III. Uroporphyrinogen III <=> Coproporphyrinogen III + 4 CO2 (R03197, EC 4.1.1.37). Catalysed by uroporphyrinogen decarboxylase: HCG51_31010.
8) Coproporphyrinogen III => Protoporphyrinogen IX. Coproporphyrinogen III + Oxygen <=> Protoporphyrinogen IX + 2 CO2 + 2 H2O (R03220, EC 1.3.3.3). Catalysed by coproporphyrinogen III oxidase: hemF (HCG51_06920), hemF (HCG51_21705). Alternatively: Coproporphyrinogen III + 2 S-Adenosyl-L-methionine <=> Protoporphyrinogen IX + 2 CO2 + 2 L-Methionine + 2 5'-Deoxyadenosine (R06895, EC 1.3.98.3). Catalysed by oxygen-independent coproporphyrinogen III oxidase: hemN (HCG51_24185), hemN (HCG51_32670).
9) Protoporphyrinogen IX => Protoporphyrin. Protoporphyrinogen IX + 3 Acceptor <=> Protoporphyrin + 3 Reduced acceptor (R12605, EC 1.3.99.-). Catalysed by protoporphyrinogen IX oxidase: hemJ (HCG51_18020).
10) Protoporphyrin => Heme. Protoporphyrin + Fe2+ <=> Heme + 2 H+ (R00310, EC 4.98.1.1). Catalysed by protoporphyrin/coproporphyrin ferrochelatase: HCG51_22720, HCG51_24455.

## Phylloquinone biosynthesis, chorismate (+ phytyl-PP) => phylloquinol (module M00932, complete in this genome)
1) Chorismate <=> Isochorismate (R01717, EC 5.4.4.2). Catalysed by menaquinone-specific isochorismate synthase: HCG51_21610.
2) Isochorismate => 2-Succinyl-5-enolpyruvyl-6-hydroxy-3-cyclohexene-1-carboxylate. Isochorismate + 2-Oxoglutarate <=> 2-Succinyl-5-enolpyruvyl-6-hydroxy-3-cyclohexene-1-carboxylate + CO2 (R08165, EC 2.2.1.9). Catalysed by 2-succinyl-5-enolpyruvyl-6-hydroxy-3-cyclohexene-1-carboxylate synthase: menD (HCG51_21375).
3) 2-Succinyl-5-enolpyruvyl-6-hydroxy-3-cyclohexene-1-carboxylate => (1R,6R)-6-Hydroxy-2-succinylcyclohexa-2,4-diene-1-carboxylate. 2-Succinyl-5-enolpyruvyl-6-hydroxy-3-cyclohexene-1-carboxylate <=> (1R,6R)-6-Hydroxy-2-succinylcyclohexa-2,4-diene-1-carboxylate + Pyruvate (R08166, EC 4.2.99.20). Catalysed by 2-succinyl-6-hydroxy-2,4-cyclohexadiene-1-carboxylate synthase: menH (HCG51_20005).
4) (1R,6R)-6-Hydroxy-2-succinylcyclohexa-2,4-diene-1-carboxylate => 2-Succinylbenzoate. 2-Succinylbenzoate + H2O <=> (1R,6R)-6-Hydroxy-2-succinylcyclohexa-2,4-diene-1-carboxylate (R04031, EC 4.2.1.113). Catalysed by o-succinylbenzoate synthase: HCG51_21620.
5) 2-Succinylbenzoate => 2-Succinylbenzoyl-CoA. ATP + 2-Succinylbenzoate + CoA <=> AMP + Diphosphate + 2-Succinylbenzoyl-CoA (R04030, EC 6.2.1.26). Catalysed by o-succinylbenzoate---CoA ligase: HCG51_21625.
6) 2-Succinylbenzoyl-CoA => 1,4-Dihydroxy-2-naphthoyl-CoA. 2-Succinylbenzoyl-CoA <=> 1,4-Dihydroxy-2-naphthoyl-CoA + H2O (R07263, EC 4.1.3.36). Catalysed by naphthoate synthase: menB (HCG51_21385).
7) 1,4-Dihydroxy-2-naphthoyl-CoA => 1,4-Dihydroxy-2-naphthoate. 1,4-Dihydroxy-2-naphthoyl-CoA + H2O <=> 1,4-Dihydroxy-2-naphthoate + CoA (R07262, EC 3.1.2.28). Catalysed by 1,4-dihydroxy-2-naphthoyl-CoA hydrolase: HCG51_21630.
8) 1,4-Dihydroxy-2-naphthoate => 2-Carboxy-1,4-naphthoquinone. Reaction R12254. No gene is listed for this step.
9) 2-Carboxy-1,4-naphthoquinone + Phytyl diphosphate => 2-Phytyl-1,4-naphthoquinone. Phytyl diphosphate + 2-Carboxy-1,4-naphthoquinone <=> 2-Phytyl-1,4-naphthoquinone + Diphosphate + CO2 (R12255, EC 2.5.1.130). Catalysed by 2-carboxy-1,4-naphthoquinone phytyltransferase: HCG51_21615.
10) 2-Phytyl-1,4-naphthoquinone => Demethylphylloquinol. 2-Phytyl-1,4-naphthoquinone + NADPH + H+ <=> Demethylphylloquinol + NADP+ (R11061, EC 1.6.5.12). Catalysed by demethylphylloquinone reductase: HCG51_22050.
11) Demethylphylloquinol => Phylloquinol. Demethylphylloquinol + S-Adenosyl-L-methionine <=> Phylloquinol + S-Adenosyl-L-homocysteine (R04994, EC 2.1.1.329). Catalysed by demethylphylloquinol methyltransferase: ubiE (HCG51_17670).

## Riboflavin biosynthesis, plants and bacteria, GTP => riboflavin/FMN/FAD (module M00125, complete in this genome)
1) GTP => 2,5-Diamino-6-(5-phospho-D-ribosylamino)pyrimidin-4(3H)-one. GTP + 4 H2O <=> Formate + 2,5-Diamino-6-(5-phospho-D-ribosylamino)pyrimidin-4(3H)-one + 2 Orthophosphate (R00425, EC 3.5.4.25). Catalysed by 3,4-dihydroxy 2-butanone 4-phosphate synthase / GTP cyclohydrolase II: ribA (HCG51_23910).
2) 2,5-Diamino-6-(5-phospho-D-ribosylamino)pyrimidin-4(3H)-one => 5-Amino-6-(5'-phosphoribosylamino)uracil. 2,5-Diamino-6-(5-phospho-D-ribosylamino)pyrimidin-4(3H)-one + H2O <=> 5-Amino-6-(5'-phosphoribosylamino)uracil + Ammonia (R03459, EC 3.5.4.26). Catalysed by diaminohydroxyphosphoribosylaminopyrimidine deaminase / 5-amino-6-(5-phosphoribosylamino)uracil reductase: ribD (HCG51_11895).
3) 5-Amino-6-(5'-phosphoribosylamino)uracil => 5-Amino-6-(5'-phospho-D-ribitylamino)uracil. 5-Amino-6-(5'-phospho-D-ribitylamino)uracil + NADP+ <=> 5-Amino-6-(5'-phosphoribosylamino)uracil + NADPH + H+ (R03458, EC 1.1.1.193). Catalysed by diaminohydroxyphosphoribosylaminopyrimidine deaminase / 5-amino-6-(5-phosphoribosylamino)uracil reductase: ribD.
4) 5-Amino-6-(5'-phospho-D-ribitylamino)uracil => 5-Amino-6-(1-D-ribitylamino)uracil. 5-Amino-6-(5'-phospho-D-ribitylamino)uracil + H2O <=> 5-Amino-6-(1-D-ribitylamino)uracil + Orthophosphate (R07280, EC 3.1.3.104). Catalysed by 5-amino-6-(5-phospho-D-ribitylamino)uracil phosphatase: HCG51_03575.
5) New starting compound: D-Ribulose 5-phosphate => L-3,4-Dihydroxybutan-2-one 4-phosphate. D-Ribulose 5-phosphate <=> L-3,4-Dihydroxybutan-2-one 4-phosphate + Formate (R07281, EC 4.1.99.12). Catalysed by 3,4-dihydroxy 2-butanone 4-phosphate synthase / GTP cyclohydrolase II: ribA.
6) 5-Amino-6-(1-D-ribitylamino)uracil + L-3,4-Dihydroxybutan-2-one 4-phosphate => 6,7-Dimethyl-8-(D-ribityl)lumazine. 5-Amino-6-(1-D-ribitylamino)uracil + L-3,4-Dihydroxybutan-2-one 4-phosphate <=> 6,7-Dimethyl-8-(D-ribityl)lumazine + 2 H2O + Orthophosphate (R04457, EC 2.5.1.78). Catalysed by 6,7-dimethyl-8-ribityllumazine synthase: HCG51_19330.
7) 6,7-Dimethyl-8-(D-ribityl)lumazine => Riboflavin. 2 6,7-Dimethyl-8-(D-ribityl)lumazine <=> Riboflavin + 5-Amino-6-(1-D-ribitylamino)uracil (R00066, EC 2.5.1.9). Catalysed by riboflavin synthase: HCG51_17445.
8) Riboflavin => FMN. ATP + Riboflavin <=> ADP + FMN (R00549, EC 2.7.1.26). Catalysed by riboflavin kinase / FMN adenylyltransferase: HCG51_07830.
9) FMN => FAD. ATP + FMN <=> Diphosphate + FAD (R00161, EC 2.7.7.2). Catalysed by riboflavin kinase / FMN adenylyltransferase: HCG51_07830.

## Tocopherol/tocotorienol biosynthesis, homogentisate + phytyl/geranylgeranyl-PP => tocopherol/tocotorienol (module M00112, complete in this genome)
1) Phytyl diphosphate + Homogentisate => 2-Methyl-6-phytylquinol. Phytyl diphosphate + Homogentisate <=> 2-Methyl-6-phytylquinol + Diphosphate + CO2 (R07500, EC 2.5.1.115). Catalysed by homogentisate phytyltransferase / homogentisate geranylgeranyltransferase: HCG51_14310.
2) 2-Methyl-6-phytylquinol => 2,3-Dimethyl-5-phytylquinol. 2-Methyl-6-phytylquinol + S-Adenosyl-L-methionine <=> 2,3-Dimethyl-5-phytylquinol + S-Adenosyl-L-homocysteine (R07501, EC 2.1.1.295). Catalysed by MPBQ/MSBQ methyltransferase: HCG51_02875.
3) 2,3-Dimethyl-5-phytylquinol <=> gamma-Tocopherol (R07502, EC 5.5.1.24). Catalysed by tocopherol cyclase: HCG51_00045.
4) gamma-Tocopherol => alpha-Tocopherol. S-Adenosyl-L-methionine + gamma-Tocopherol <=> S-Adenosyl-L-homocysteine + alpha-Tocopherol (R07236, EC 2.1.1.95). Catalysed by tocopherol O-methyltransferase: HCG51_14305.
5) From the product of step 1: 2-Methyl-6-phytylquinol <=> delta-Tocopherol (R07503, EC 5.5.1.24). Catalysed by tocopherol cyclase: HCG51_00045.
6) delta-Tocopherol => beta-Tocopherol. delta-Tocopherol + S-Adenosyl-L-methionine <=> beta-Tocopherol + S-Adenosyl-L-homocysteine (R07504, EC 2.1.1.95). Catalysed by tocopherol O-methyltransferase: HCG51_14305.
7) From the substrate of step 1: Geranylgeranyl diphosphate + Homogentisate => 6-Geranylgeranyl-2-methylbenzene-1,4-diol. Geranylgeranyl diphosphate + Homogentisate <=> Diphosphate + 6-Geranylgeranyl-2-methylbenzene-1,4-diol + CO2 (R10708, EC 2.5.1.116). Catalysed by homogentisate phytyltransferase / homogentisate geranylgeranyltransferase: HCG51_14310.
8) 6-Geranylgeranyl-2-methylbenzene-1,4-diol => 6-Geranylgeranyl-2,3-dimethylbenzene-1,4-diol. S-Adenosyl-L-methionine + 6-Geranylgeranyl-2-methylbenzene-1,4-diol <=> S-Adenosyl-L-homocysteine + 6-Geranylgeranyl-2,3-dimethylbenzene-1,4-diol (R10710, EC 2.1.1.295). Catalysed by MPBQ/MSBQ methyltransferase: HCG51_02875.
9) 6-Geranylgeranyl-2,3-dimethylbenzene-1,4-diol => gamma-Tocotrienol. gamma-Tocotrienol <=> 6-Geranylgeranyl-2,3-dimethylbenzene-1,4-diol (R10624, EC 5.5.1.24). Catalysed by tocopherol cyclase: HCG51_00045.
10) gamma-Tocotrienol => alpha-Tocotrienol. S-Adenosyl-L-methionine + gamma-Tocotrienol <=> S-Adenosyl-L-homocysteine + alpha-Tocotrienol (R10491, EC 2.1.1.95). Catalysed by tocopherol O-methyltransferase: HCG51_14305.
11) From the product of step 7: 6-Geranylgeranyl-2-methylbenzene-1,4-diol => delta-Tocotrienol. delta-Tocotrienol <=> 6-Geranylgeranyl-2-methylbenzene-1,4-diol (R10623, EC 5.5.1.24). Catalysed by tocopherol cyclase: HCG51_00045.
12) delta-Tocotrienol => beta-Tocotrienol. S-Adenosyl-L-methionine + delta-Tocotrienol <=> S-Adenosyl-L-homocysteine + beta-Tocotrienol (R10492, EC 2.1.1.95). Catalysed by tocopherol O-methyltransferase: HCG51_14305.

## Pyrimidine ribonucleotide biosynthesis, UMP => UDP/UTP,CDP/CTP (module M00052, complete in this genome)
1) UMP <=> UDP. ATP + UMP <=> ADP + UDP (R00158, EC 2.7.4.22). Catalysed by uridylate kinase: HCG51_14905.
2) UDP <=> UTP. ATP + UDP <=> ADP + UTP (R00156, EC 2.7.4.6). Catalysed by nucleoside-diphosphate kinase: ndk (HCG51_22210).
3) UTP => CTP. ATP + UTP + Ammonia <=> ADP + Orthophosphate + CTP (R00571, EC 6.3.4.2). Catalysed by CTP synthase: HCG51_21785. Alternatively: ATP + UTP + L-Glutamine + H2O <=> ADP + Orthophosphate + CTP + L-Glutamate (R00573, EC 6.3.4.2). Catalysed by CTP synthase: HCG51_21785.
4) CTP <=> CDP. ATP + CDP <=> ADP + CTP (R00570, EC 2.7.4.6). Catalysed by nucleoside-diphosphate kinase: ndk.

## NAD biosynthesis, aspartate => quinolinate => NAD (module M00115, complete in this genome)
1) L-Aspartate => Iminoaspartate. L-Aspartate + Oxygen <=> Iminoaspartate + Hydrogen peroxide (R00481, EC 1.4.3.16). Catalysed by L-aspartate oxidase: nadB (HCG51_14755).
2) Iminoaspartate => Quinolinate. Quinolinate + 2 H2O + Orthophosphate <=> Iminoaspartate + Glycerone phosphate (R04292, EC 2.5.1.72). Catalysed by quinolinate synthase: nadA (HCG51_08980).
3) Quinolinate => Nicotinate D-ribonucleotide. Nicotinate D-ribonucleotide + Diphosphate + CO2 <=> Quinolinate + 5-Phospho-alpha-D-ribose 1-diphosphate (R03348, EC 2.4.2.19). Catalysed by nicotinate-nucleotide pyrophosphorylase (carboxylating): HCG51_08270.
4) Nicotinate D-ribonucleotide => Deamino-NAD+. ATP + Nicotinate D-ribonucleotide <=> Diphosphate + Deamino-NAD+ (R03005, EC 2.7.7.18). Catalysed by nicotinate-nucleotide adenylyltransferase: HCG51_05385, nadD (HCG51_06110).
5) Deamino-NAD+ => NAD+. ATP + Deamino-NAD+ + L-Glutamine + H2O <=> AMP + Diphosphate + NAD+ + L-Glutamate (R00257, EC 6.3.5.1). Catalysed by NAD+ synthase (glutamine-hydrolysing): HCG51_05375.

## Coenzyme A biosynthesis, pantothenate => CoA (module M00120, complete in this genome)
1) Pantothenate => D-4'-Phosphopantothenate. ATP + Pantothenate <=> ADP + D-4'-Phosphopantothenate (R03018, EC 2.7.1.33). Catalysed by type III pantothenate kinase: HCG51_13825.
2) D-4'-Phosphopantothenate => (R)-4'-Phosphopantothenoyl-L-cysteine. CTP + D-4'-Phosphopantothenate + L-Cysteine <=> CMP + Diphosphate + (R)-4'-Phosphopantothenoyl-L-cysteine (R04231, EC 6.3.2.5). Catalysed by phosphopantothenoylcysteine decarboxylase / phosphopantothenate---cysteine ligase: coaBC (HCG51_31445).
3) (R)-4'-Phosphopantothenoyl-L-cysteine => Pantetheine 4'-phosphate. (R)-4'-Phosphopantothenoyl-L-cysteine <=> Pantetheine 4'-phosphate + CO2 (R03269, EC 4.1.1.36). Catalysed by phosphopantothenoylcysteine decarboxylase / phosphopantothenate---cysteine ligase: coaBC.
4) Pantetheine 4'-phosphate => Dephospho-CoA. ATP + Pantetheine 4'-phosphate <=> Diphosphate + Dephospho-CoA (R03035, EC 2.7.7.3). Catalysed by pantetheine-phosphate adenylyltransferase: coaD (HCG51_14785).
5) Dephospho-CoA => CoA. ATP + Dephospho-CoA <=> ADP + CoA (R00130, EC 2.7.1.24). Catalysed by dephospho-CoA kinase: HCG51_14335.

## Molybdenum cofactor biosynthesis, GTP => molybdenum cofactor (module M00880, complete in this genome)
1) GTP => (8S)-3',8-Cyclo-7,8-dihydroguanosine 5'-triphosphate. GTP + S-Adenosyl-L-methionine + Reduced acceptor <=> (8S)-3',8-Cyclo-7,8-dihydroguanosine 5'-triphosphate + 5'-Deoxyadenosine + L-Methionine + Acceptor (R09394, EC 4.1.99.22). Catalysed by GTP 3',8-cyclase: moaA (HCG51_13375).
2) (8S)-3',8-Cyclo-7,8-dihydroguanosine 5'-triphosphate => Precursor Z. (8S)-3',8-Cyclo-7,8-dihydroguanosine 5'-triphosphate + H2O <=> Precursor Z + Diphosphate (R11372, EC 4.6.1.17). Catalysed by cyclic pyranopterin monophosphate synthase: moaC (HCG51_26875).
3) Precursor Z => Molybdopterin. Precursor Z + 2 Thiocarboxy-[sulfur-carrier protein] <=> Molybdopterin + 2 Sulfur-carrier protein (R09395, EC 2.8.1.12). Catalysed by molybdopterin synthase catalytic subunit: HCG51_08555.
4) Molybdopterin => Adenylated molybdopterin. ATP + Molybdopterin <=> Diphosphate + Adenylated molybdopterin (R09726, EC 2.7.7.75). Catalysed by molybdopterin adenylyltransferase: HCG51_18255.
5) Adenylated molybdopterin => Molybdoenzyme molybdenum cofactor. Adenylated molybdopterin + Molybdate <=> Molybdoenzyme molybdenum cofactor + AMP + H2O (R09735, EC 2.10.1.1). Catalysed by molybdopterin molybdotransferase: HCG51_27720.

## Biotin biosynthesis, BioU pathway, pimeloyl-ACP/CoA => biotin (module M00950, complete in this genome)
1) Pimeloyl-[acyl-carrier protein] => 8-Amino-7-oxononanoate. Pimeloyl-[acyl-carrier protein] + L-Alanine <=> 8-Amino-7-oxononanoate + Acyl-carrier protein + CO2 (R10124, EC 2.3.1.47). Catalysed by 8-amino-7-oxononanoate synthase: bioF (HCG51_27165).
2) New starting compound: Pimeloyl-CoA => 8-Amino-7-oxononanoate. Pimeloyl-CoA + L-Alanine <=> 8-Amino-7-oxononanoate + CoA + CO2 (R03210, EC 2.3.1.47). Catalysed by 8-amino-7-oxononanoate synthase: bioF.
3) 8-Amino-7-oxononanoate => 8-Amino-7-(carboxyamino)nonanoate. 8-Amino-7-oxononanoate + Protein lysine + CO2 <=> 8-Amino-7-(carboxyamino)nonanoate + [Protein]-(S)-2-amino-6-oxohexanoate (R12935, EC 2.6.1.121). Catalysed by 8-amino-7-oxononanoate carboxylating dehydrogenase: HCG51_05015.
4) 8-Amino-7-(carboxyamino)nonanoate => Dethiobiotin. 8-Amino-7-(carboxyamino)nonanoate + ATP <=> Dethiobiotin + ADP + Orthophosphate (R12934, EC 6.3.3.3). Catalysed by dethiobiotin synthetase: bioD (HCG51_26045).
5) Dethiobiotin => Biotin. Dethiobiotin + Sulfur donor + 2 S-Adenosyl-L-methionine + 2 e- + 2 H+ <=> Biotin + 2 L-Methionine + 2 5'-Deoxyadenosine (R01078, EC 2.8.1.6). Catalysed by biotin synthase: bioB (HCG51_18870).

## Adenine ribonucleotide biosynthesis, IMP => ADP,ATP (module M00049, complete in this genome)
1) IMP => N6-(1,2-Dicarboxyethyl)-AMP. GTP + IMP + L-Aspartate <=> GDP + Orthophosphate + N6-(1,2-Dicarboxyethyl)-AMP (R01135, EC 6.3.4.4). Catalysed by adenylosuccinate synthase: HCG51_26595.
2) N6-(1,2-Dicarboxyethyl)-AMP => AMP. N6-(1,2-Dicarboxyethyl)-AMP <=> Fumarate + AMP (R01083, EC 4.3.2.2). Catalysed by adenylosuccinate lyase: HCG51_22705.
3) AMP => ADP. ATP + AMP <=> 2 ADP (R00127, EC 2.7.4.3). Catalysed by adenylate kinase: HCG51_22565, HCG51_30520.
4) ADP => ATP. ATP + NDP <=> ADP + Nucleoside triphosphate (R00331, EC 2.7.4.6). Catalysed by nucleoside-diphosphate kinase: ndk.

## Lipoic acid biosynthesis, plants and bacteria, octanoyl-ACP => dihydrolipoyl-E2/H (module M00881, complete in this genome)
1) Octanoyl-[acp] => [Lipoyl-carrier protein E2]-N6-octanoyl-L-lysine. Octanoyl-[acp] + Lipoyl-carrier protein E2 <=> [Lipoyl-carrier protein E2]-N6-octanoyl-L-lysine + Acyl-carrier protein (R12427, EC 2.3.1.181). Catalysed by lipoyl(octanoyl) transferase: lipB (HCG51_13950).
2) [Lipoyl-carrier protein E2]-N6-octanoyl-L-lysine => Enzyme N6-(dihydrolipoyl)lysine. [Lipoyl-carrier protein E2]-N6-octanoyl-L-lysine + [Fe-S] cluster scaffold protein carrying a [4Fe-4S]2+ cluster + 2 S-Adenosyl-L-methionine + 2 Reduced [2Fe-2S] ferredoxin + 8 H+ <=> Enzyme N6-(dihydrolipoyl)lysine + [Fe-S] cluster scaffold protein + 2 Hydrogen sulfide + 4 Fe2+ + 2 L-Methionine + 2 5'-Deoxyadenosine + 2 Oxidized [2Fe-2S] ferredoxin (R12423, EC 2.8.1.8). Catalysed by lipoyl synthase: lipA (HCG51_13210), lipA (HCG51_28105).
3) From the substrate of step 1: Octanoyl-[acp] => [Glycine cleavage system H]-N6-octanoyl-L-lysine. Octanoyl-[acp] + Glycine cleavage system H <=> [Glycine cleavage system H]-N6-octanoyl-L-lysine + Acyl-carrier protein (R12428, EC 2.3.1.181). Catalysed by lipoyl(octanoyl) transferase: lipB.
4) [Glycine cleavage system H]-N6-octanoyl-L-lysine => Dihydrolipoylprotein. [Glycine cleavage system H]-N6-octanoyl-L-lysine + [Fe-S] cluster scaffold protein carrying a [4Fe-4S]2+ cluster + 2 S-Adenosyl-L-methionine + 2 Reduced [2Fe-2S] ferredoxin + 8 H+ <=> Dihydrolipoylprotein + [Fe-S] cluster scaffold protein + 2 Hydrogen sulfide + 4 Fe2+ + 2 L-Methionine + 2 5'-Deoxyadenosine + 2 Oxidized [2Fe-2S] ferredoxin (R12424, EC 2.8.1.8). Catalysed by lipoyl synthase: lipA.

## Cobalamin biosynthesis, anaerobic, uroporphyrinogen III => sirohydrochlorin => cobyrinate a,c-diamide (module M00924, partly present)
1) Uroporphyrinogen III => Precorrin 2. 2 S-Adenosyl-L-methionine + Uroporphyrinogen III <=> 2 S-Adenosyl-L-homocysteine + Precorrin 2 (R03194, EC 2.1.1.107). Catalysed by uroporphyrin-III C-methyltransferase: cobA (HCG51_31805); uroporphyrinogen III methyltransferase / synthase: cobA.
2) Precorrin 2 => Sirohydrochlorin. Reaction R03947. No gene is listed for this step.
3) Sirohydrochlorin => Cobalt-sirohydrochlorin. Sirohydrochlorin + Cobalt ion <=> Cobalt-sirohydrochlorin + 2 H+ (R05807, EC 4.99.1.3). Catalysed by sirohydrochlorin cobaltochelatase: HCG51_31800.
4) Cobalt-sirohydrochlorin => Cobalt-factor III. Cobalt-sirohydrochlorin + S-Adenosyl-L-methionine <=> Cobalt-factor III + S-Adenosyl-L-homocysteine (R05808, EC 2.1.1.151). Catalysed by precorrin-2/cobalt-factor-2 C20-methyltransferase: HCG51_00960.
5) Cobalt-factor III => Cobalt-precorrin 4. S-Adenosyl-L-methionine + Cobalt-factor III + Reduced acceptor <=> S-Adenosyl-L-homocysteine + Cobalt-precorrin 4 + Acceptor (R11580, EC 2.1.1.272). Catalysed by cobalt-precorrin 5A hydrolase / cobalt-factor III methyltransferase / precorrin-3B C17-methyltransferase: cobJ (HCG51_27755).
6) Cobalt-precorrin 4 => Cobalt-precorrin 5A. Cobalt-precorrin 4 + S-Adenosyl-L-methionine <=> Cobalt-precorrin 5A + S-Adenosyl-L-homocysteine (R05810, EC 2.1.1.271). Catalysed by precorrin-4/cobalt-precorrin-4 C11-methyltransferase: cobM (HCG51_07845).
7) Cobalt-precorrin 5A => Cobalt-precorrin 5B. Cobalt-precorrin 5A + H2O <=> Cobalt-precorrin 5B + Acetaldehyde (R07772, EC 3.7.1.12). Catalysed by cobalt-precorrin 5A hydrolase / cobalt-factor III methyltransferase / precorrin-3B C17-methyltransferase: cobJ.
8) Cobalt-precorrin 5B => Cobalt-precorrin 6. Cobalt-precorrin 5B + S-Adenosyl-L-methionine <=> Cobalt-precorrin 6 + S-Adenosyl-L-homocysteine (R07773, EC 2.1.1.195). Catalysed by cobalt-precorrin-5B (C1)-methyltransferase: HCG51_28025.
9) Cobalt-precorrin 6 => Cobalt-dihydro-precorrin 6. Cobalt-precorrin 6 + NADH + H+ <=> Cobalt-dihydro-precorrin 6 + NAD+ (R05812, EC 1.3.1.106). Catalysed by precorrin-6A/cobalt-precorrin-6A reductase: HCG51_00920.
10) Cobalt-dihydro-precorrin 6 => Cobalt-precorrin 7. Cobalt-dihydro-precorrin 6 + S-Adenosyl-L-methionine <=> Cobalt-precorrin 7 + S-Adenosyl-L-homocysteine + CO2 (R07774, EC 2.1.1.196). Catalysed by precorrin-6B C5,15-methyltransferase / cobalt-precorrin-6B C5,C15-methyltransferase: cbiE (HCG51_00930); cobalt-precorrin-6B (C15)-methyltransferase: cbiT (HCG51_13725).
11) Cobalt-precorrin 7 => Cobalt-precorrin 8. Cobalt-precorrin 7 + S-Adenosyl-L-methionine <=> Cobalt-precorrin 8 + S-Adenosyl-L-homocysteine (R07775, EC 2.1.1.289). Catalysed by precorrin-6B C5,15-methyltransferase / cobalt-precorrin-6B C5,C15-methyltransferase: cbiE.
12) Cobalt-precorrin 8 <=> Cobyrinate (R05814, EC 5.4.99.60). Catalysed by precorrin-8X/cobalt-precorrin-8 methylmutase: HCG51_00955, HCG51_18205, HCG51_32310.
13) Cobyrinate => Cob(II)yrinate a,c diamide. Cobyrinate + 2 L-Glutamine + 2 ATP + 2 H2O <=> Cob(II)yrinate a,c diamide + 2 L-Glutamate + 2 ADP + 2 Orthophosphate (R05815, EC 6.3.5.11). Catalysed by cobyrinic acid a,c-diamide synthase: HCG51_17120.

## Cobalamin biosynthesis, aerobic, uroporphyrinogen III => precorrin 2 => cobyrinate a,c-diamide (module M00925, partly present)
1) Uroporphyrinogen III => Precorrin 2. Reaction R03194 (cobA), as in step 1 of module M00924.
2) Precorrin 2 => Precorrin 3A. S-Adenosyl-L-methionine + Precorrin 2 <=> S-Adenosyl-L-homocysteine + Precorrin 3A + H+ (R03948, EC 2.1.1.130). Catalysed by precorrin-2/cobalt-factor-2 C20-methyltransferase: HCG51_00960.
3) Precorrin 3A => Precorrin 3B. Reaction R05217. No gene is listed for this step.
4) Precorrin 3B => Precorrin 4. S-Adenosyl-L-methionine + Precorrin 3B <=> S-Adenosyl-L-homocysteine + Precorrin 4 (R05180, EC 2.1.1.131). Catalysed by cobalt-precorrin 5A hydrolase / cobalt-factor III methyltransferase / precorrin-3B C17-methyltransferase: cobJ.
5) Precorrin 4 => Precorrin 5. S-Adenosyl-L-methionine + Precorrin 4 <=> S-Adenosyl-L-homocysteine + Precorrin 5 (R05181, EC 2.1.1.133). Catalysed by precorrin-4/cobalt-precorrin-4 C11-methyltransferase: cobM.
6) Precorrin 5 => Precorrin 6X. Reaction R05219. No gene is listed for this step.
7) Precorrin 6X => Precorrin 6Y. Precorrin 6Y + NADP+ <=> Precorrin 6X + NADPH + H+ (R05150, EC 1.3.1.54). Catalysed by precorrin-6A/cobalt-precorrin-6A reductase: HCG51_00920.
